One subsystem of 1120942.4 (emmamglass/ProbioticsAndWomensHealth), a genome-scale metabolic model of Schaalia georgiae DSM 6843: 15 reactions and 20 genes.
The model file names no subsystems; reactions are grouped by the subsystem or pathway that their identifiers have in BiGG, VMH, KEGG or MetaCyc, so a group may be only a fragment of its pathway.
Gene identifiers with a prefix, such as soo:FBF35_07060, appear to be sequence matches in KEGG and can belong to other species.

reaction | equation | compartment | EC | gene rule | PMID
NAD diphosphatase | H2O + NAD => Nicotinamide ribonucleotide + AMP + 2 H+ | cytosol | 3.6.1.22, 3.6.1.9 | soo:FBF35_07060 | -
Nicotinamide ribonucleotide phosphohydrolase | H2O + Nicotinamide ribonucleotide <=> N-Ribosylnicotinamide + Phosphate | cytosol | 3.1.3.5 | amy:ADJ76_07465 or soo:FBF35_08400 or bih:BIP78_1623 or lxl:KDY119_03141 | -
N-Ribosylnicotinamide:orthophosphate ribosyltransferase | Phosphate + N-Ribosylnicotinamide <=> Nicotinamide + H+ + Ribose 1-phosphate | cytosol | 2.4.2.1 | air:NCTC12972_01242 or soo:FBF35_03755 or ols:Olsu_1422 | -
Nicotinamidase | H2O + Nicotinamide <=> NH3 + Niacin | cytosol | 3.5.1.19, 3.5.1.4 | amy:ADJ76_05830 | -
Nicotinate D-ribonucleoside:orthophosphate ribosyltransferase | Nicotinate D-ribonucleoside + Phosphate <=> H+ + Niacin + Ribose 1-phosphate | cytosol | 2.4.2.1 | air:NCTC12972_01242 or soo:FBF35_03755 or ols:Olsu_1422 | -
Nicotinate Phosphoribosyltransferase | PPi + Nicotinate ribonucleotide <=> PRPP + Niacin | cytosol | 2.4.2.11 | aaxa:NCTC10138_01451 or soo:FBF35_07105 | -
N-ribosylnicotinamide ribohydrolase | H2O + N-Ribosylnicotinamide => H+ + Nicotinamide + beta-D-Ribofuranose | cytosol | 3.2.2.-, 3.2.2.1 | paus:NCTC13651_02684 | -
Atp:Nicotinamide-Nucleotide Adenylyltransferase, Nucleus | ATP + Nicotinamide ribonucleotide <=> NAD + PPi | cytosol | 2.7.7.1, 2.7.7.18 | cari:FNU76_03130 or mul:MUL_3692 or amy:ADJ76_02315 | -
Nicotinamide-D-ribonucleotide amidohydrolase | H2O + Nicotinamide ribonucleotide <=> NH3 + Nicotinate ribonucleotide | cytosol | 3.5.1.42 | amy:ADJ76_01960 | -
Deamino-NAD+ nucleotidohydrolase | Deamido-NAD + H2O <=> AMP + 2 H+ + Nicotinate ribonucleotide | cytosol | 3.6.1.22, 3.6.1.9 | soo:FBF35_07060 | -
Nicotinate D-ribonucleotide phosphohydrolase | H2O + Nicotinate ribonucleotide => Nicotinate D-ribonucleoside + Phosphate | cytosol | 3.1.3.5 | amy:ADJ76_07465 or soo:FBF35_08400 or bih:BIP78_1623 or lxl:KDY119_03141 | -
Atp:Nicotinamide-Nucleotide Adenylyltransferase, Nucleus | ATP + Nicotinate ribonucleotide => PPi + Deamido-NAD | cytosol | 2.7.7.1, 2.7.7.18 | cari:FNU76_03130 or mul:MUL_3692 or amy:ADJ76_02315 | -
Nad(+) Synthase (Glutamine-Hydrolysing) | H2O + ATP + L-Glutamine + Deamido-NAD => NAD + PPi + AMP + L-Glutamate + 2 H+ | cytosol | 6.3.5.1 | amy:ADJ76_00770 | -
Rxnbwi-19.X | ATP + NAD <=> NADP + ADP + H+ | cytosol | 2.7.1.23 | ccx:COCOR_00669 or soo:FBF35_04945 | -
N-Formylmaleamic Acid Amidohydrolase | N-Formyl maleamic acid + H2O <=> Maleamate + Formate + H+ | cytosol | 3.5.1.106 | xyl:ET495_14660 | -

Genes: soo:FBF35_07060, amy:ADJ76_07465, soo:FBF35_08400, bih:BIP78_1623, lxl:KDY119_03141, cari:FNU76_03130, mul:MUL_3692, amy:ADJ76_02315, air:NCTC12972_01242, soo:FBF35_03755, ols:Olsu_1422, amy:ADJ76_05830, aaxa:NCTC10138_01451, soo:FBF35_07105, ccx:COCOR_00669, soo:FBF35_04945, paus:NCTC13651_02684, amy:ADJ76_00770, amy:ADJ76_01960, xyl:ET495_14660

Subsystem: Nicotinate and nicotinamide metabolism